AGORA2 Acinetobacter baumannii AB 2008 23 07 01 7: Nitrogen metabolism
Organism: Acinetobacter baumannii AB 2008 23 07 01 7
3 reactions and 2 genes.

reaction | equation | compartment | EC | gene rule | PMID
NTRARx: nitrate reductase NADH | proton + Nicotinamide adenine dinucleotide - reduced + Nitrate → Water + Nicotinamide adenine dinucleotide + Nitrite | cytosol | 1.7.1.1 | 1221262.3.2727_34.peg | -
NTRARy: nitrate reductase NADPH | proton + Nicotinamide adenine dinucleotide phosphate - reduced + Nitrate → Water + Nicotinamide adenine dinucleotide phosphate + Nitrite | cytosol | 1.7.1.3 | 1221262.3.2727_34.peg | -
UGLYCH: Ureidoglycolate hydrolase | Water + 2 proton + (-)-Ureidoglycolate → Carbon dioxide + glyoxylate + 2 Ammonium | cytosol | 3.5.3.19 | Acinetobacter_baumannii_AB_2008_23_07_01_7__.RAST.CDS.2548 | -